Pathway: Metabolic pathways - Xiphophorus hellerii (green swordtail) (part 4 of 14)
KEGG pathway xhe01100
Organism: Xiphophorus hellerii (green swordtail) (Eukaryotes > Animals > Fishes > other Teleostei)
Derived from the reference map by orthology, which does not show that the pathway is active here.

Steroid hormone biosynthesis, cholesterol => pregnenolone => progesterone (module M00107, complete in this genome)
3. From the substrate of step 1: Cholesterol <=> 22(R)-Hydroxycholesterol. Cholesterol + Oxygen + 2 Reduced adrenal ferredoxin + 2 H+ <=> 22(R)-Hydroxycholesterol + H2O + 2 Oxidized adrenal ferredoxin (R02723, EC 1.14.15.6). Catalysed by cholesterol monooxygenase (side-chain-cleaving): cyp11a1.2.
4. 22(R)-Hydroxycholesterol <=> 20alpha,22beta-Dihydroxycholesterol. 22(R)-Hydroxycholesterol + Oxygen + 2 Reduced adrenal ferredoxin + 2 H+ <=> 20alpha,22beta-Dihydroxycholesterol + H2O + 2 Oxidized adrenal ferredoxin (R04855, EC 1.14.15.6). Catalysed by cholesterol monooxygenase (side-chain-cleaving): cyp11a1.2.
5. 20alpha,22beta-Dihydroxycholesterol <=> Pregnenolone. 20alpha,22beta-Dihydroxycholesterol + Oxygen + 2 Reduced adrenal ferredoxin + 2 H+ <=> 4-Methylpentanal + Pregnenolone + 2 H2O + 2 Oxidized adrenal ferredoxin (R03933, EC 1.14.15.6). Catalysed by cholesterol monooxygenase (side-chain-cleaving): cyp11a1.2.
6. Pregnenolone <=> Progesterone. Pregnenolone + NAD+ <=> Progesterone + NADH + H+ (R02216, EC 1.1.1.145, 5.3.3.1). Catalysed by 3beta-hydroxy-Delta5-steroid dehydrogenase / steroid Delta-isomerase: hsd3b1 (116723048).

C19/C18-Steroid hormone biosynthesis, pregnenolone => androstenedione => estrone (module M00110, complete in this genome)
1. Pregnenolone <=> 17alpha-Hydroxypregnenolone. Pregnenolone + [Reduced NADPH---hemoprotein reductase] + Oxygen <=> 17alpha-Hydroxypregnenolone + [Oxidized NADPH---hemoprotein reductase] + H2O (R03783, EC 1.14.14.19). Catalysed by steroid 17alpha-monooxygenase / 17alpha-hydroxyprogesterone deacetylase: cyp17a1 (116712776), 116732588, 116732589.
2. 17alpha-Hydroxypregnenolone <=> Dehydroepiandrosterone. 17alpha-Hydroxypregnenolone + [Reduced NADPH---hemoprotein reductase] + Oxygen <=> Dehydroepiandrosterone + Acetate + [Oxidized NADPH---hemoprotein reductase] + H2O (R08517, EC 1.14.14.32). Catalysed by steroid 17alpha-monooxygenase / 17alpha-hydroxyprogesterone deacetylase: cyp17a1, 116732588, 116732589.
3. Dehydroepiandrosterone <=> Androstenedione. Dehydroepiandrosterone + NAD+ <=> Androstenedione + NADH + H+ (R01837, EC 1.1.1.145, 5.3.3.1). Catalysed by 3beta-hydroxy-Delta5-steroid dehydrogenase / steroid Delta-isomerase: hsd3b1.
4. Androstenedione <=> 19-Hydroxyandrost-4-ene-3,17-dione. Androstenedione + [Reduced NADPH---hemoprotein reductase] + Oxygen <=> 19-Hydroxyandrost-4-ene-3,17-dione + [Oxidized NADPH---hemoprotein reductase] + H2O (R01840, EC 1.14.14.14). Catalysed by aromatase: cyp19a1a (116718071), cyp19a1b (116736226).
5. 19-Hydroxyandrost-4-ene-3,17-dione <=> 19-Oxoandrost-4-ene-3,17-dione. 19-Hydroxyandrost-4-ene-3,17-dione + [Reduced NADPH---hemoprotein reductase] + Oxygen <=> 19-Oxoandrost-4-ene-3,17-dione + [Oxidized NADPH---hemoprotein reductase] + 2 H2O (R04759, EC 1.14.14.14). Catalysed by aromatase: cyp19a1a, cyp19a1b.
6. 19-Oxoandrost-4-ene-3,17-dione <=> Estrone. 19-Oxoandrost-4-ene-3,17-dione + Oxygen + [Reduced NADPH---hemoprotein reductase] <=> Estrone + Formate + [Oxidized NADPH---hemoprotein reductase] + H2O (R02351, EC 1.14.14.14). Catalysed by aromatase: cyp19a1a, cyp19a1b.

Pyrimidine degradation, uracil => beta-alanine, thymine => 3-aminoisobutanoate (module M00046, complete in this genome)
1. Uracil <=> 5,6-Dihydrouracil. 5,6-Dihydrouracil + NADP+ <=> Uracil + NADPH + H+ (R00978, EC 1.3.1.2). Catalysed by dihydropyrimidine dehydrogenase (NADP+): dpydb (116722177).
2. 5,6-Dihydrouracil <=> 3-Ureidopropionate. 5,6-Dihydrouracil + H2O <=> 3-Ureidopropionate (R02269, EC 3.5.2.2). Catalysed by dihydropyrimidinase: dpys (116717961).
3. 3-Ureidopropionate <=> beta-Alanine. 3-Ureidopropionate + H2O <=> beta-Alanine + CO2 + Ammonia (R00905, EC 3.5.1.6). Catalysed by beta-ureidopropionase: upb1 (116730496).
4. New starting compound: Thymine <=> (R)-5,6-Dihydrothymine. (R)-5,6-Dihydrothymine + NADP+ <=> Thymine + NADPH + H+ (R01415, EC 1.3.1.2). Catalysed by dihydropyrimidine dehydrogenase (NADP+): dpydb.
5. (R)-5,6-Dihydrothymine <=> (R)-3-Ureidoisobutyrate. (R)-5,6-Dihydrothymine + H2O <=> (R)-3-Ureidoisobutyrate (R03055, EC 3.5.2.2). Catalysed by dihydropyrimidinase: dpys.
6. (R)-3-Ureidoisobutyrate <=> (R)-3-Amino-2-methylpropanoate. (R)-3-Ureidoisobutyrate + H2O <=> (R)-3-Amino-2-methylpropanoate + CO2 + Ammonia (R04666, EC 3.5.1.6). Catalysed by beta-ureidopropionase: upb1.

Tyrosine degradation, tyrosine => homogentisate (module M00044, complete in this genome)
1. L-Tyrosine <=> 3-(4-Hydroxyphenyl)pyruvate. L-Tyrosine + 2-Oxoglutarate <=> 3-(4-Hydroxyphenyl)pyruvate + L-Glutamate (R00734, EC 2.6.1.1, 2.6.1.5). Catalysed by tyrosine aminotransferase: tat; aspartate aminotransferase, cytoplasmic: got1 (116713456), 116720250; aspartate aminotransferase, mitochondrial: got2b (116718618). Alternatively: L-Tyrosine + H2O + Oxygen <=> 3-(4-Hydroxyphenyl)pyruvate + Ammonia + Hydrogen peroxide (R00729, EC 1.4.3.2). Catalysed by L-amino-acid oxidase: il4i1 (116708192), 116732114, 116732163, 116732189.
2. 3-(4-Hydroxyphenyl)pyruvate <=> Homogentisate. 3-(4-Hydroxyphenyl)pyruvate + Oxygen <=> Homogentisate + CO2 (R02521, EC 1.13.11.27). Catalysed by 4-hydroxyphenylpyruvate dioxygenase: hpda (116727912), 116729667.
3. Homogentisate <=> 4-Maleylacetoacetate. Homogentisate + Oxygen <=> 4-Maleylacetoacetate (R02519, EC 1.13.11.5). Catalysed by homogentisate 1,2-dioxygenase: hgd (116711719).
4. 4-Maleylacetoacetate <=> 4-Fumarylacetoacetate (R03181, EC 5.2.1.2). Catalysed by maleylacetoacetate isomerase: gstz1 (116709569).
5. 4-Fumarylacetoacetate <=> Acetoacetate + Fumarate. Acetoacetate + Fumarate <=> 4-Fumarylacetoacetate + H2O (R01364, EC 3.7.1.2). Catalysed by fumarylacetoacetase: fah (116718951).

Tetrahydrobiopterin biosynthesis, GTP => BH4 (module M00842, complete in this genome)
1. GTP <=> Formamidopyrimidine nucleoside triphosphate. GTP + H2O <=> Formamidopyrimidine nucleoside triphosphate (R00428, EC 3.5.4.16). Catalysed by GTP cyclohydrolase IA: gch1 (116718400), gch2 (116727268).
2. Formamidopyrimidine nucleoside triphosphate <=> 2,5-Diaminopyrimidine nucleoside triphosphate. Formamidopyrimidine nucleoside triphosphate + H2O <=> 2,5-Diaminopyrimidine nucleoside triphosphate + Formate (R05046, EC 3.5.4.16). Catalysed by GTP cyclohydrolase IA: gch1, gch2.
3. 2,5-Diaminopyrimidine nucleoside triphosphate <=> 2,5-Diamino-6-(5'-triphosphoryl-3',4'-trihydroxy-2'-oxopentyl)-amino-4-oxopyrimidine (R05048, EC 3.5.4.16). Catalysed by GTP cyclohydrolase IA: gch1, gch2.
4. 2,5-Diamino-6-(5'-triphosphoryl-3',4'-trihydroxy-2'-oxopentyl)-amino-4-oxopyrimidine <=> 7,8-Dihydroneopterin 3'-triphosphate. 7,8-Dihydroneopterin 3'-triphosphate + H2O <=> 2,5-Diamino-6-(5'-triphosphoryl-3',4'-trihydroxy-2'-oxopentyl)-amino-4-oxopyrimidine (R04639, EC 3.5.4.16). Catalysed by GTP cyclohydrolase IA: gch1, gch2.
5. 7,8-Dihydroneopterin 3'-triphosphate <=> 6-Pyruvoyltetrahydropterin. 7,8-Dihydroneopterin 3'-triphosphate <=> 6-Pyruvoyltetrahydropterin + Triphosphate (R04286, EC 4.2.3.12). Catalysed by 6-pyruvoyltetrahydropterin/6-carboxytetrahydropterin synthase: pts (116727517).
6. 6-Pyruvoyltetrahydropterin <=> Tetrahydrobiopterin. Tetrahydrobiopterin + 2 NADP+ <=> 6-Pyruvoyltetrahydropterin + 2 NADPH + 2 H+ (R08208, EC 1.1.1.153). Catalysed by sepiapterin reductase: spra (116723892).

Pyrimidine deoxyribonucleotide biosynthesis, UDP => dTTP (module M00938, complete in this genome)
1. UDP <=> dUDP. Reaction R02018 (116707648, 116728104, rrm2b, rrm2), as in step 7 of module M00053.
2. dUDP <=> dUTP. Reaction R02331 (nme7, 116727470, nme6, nme4, 116735775, nme3, ak9), as in step 8 of module M00053.
3. dUTP <=> dUMP. dUTP + H2O <=> dUMP + Diphosphate (R02100, EC 3.6.1.23). Catalysed by dUTP diphosphatase: dut (116718259).
4. dUMP <=> dTMP. dUMP + 5,10-Methylenetetrahydrofolate <=> Dihydrofolate + dTMP (R02101, EC 2.1.1.45). Catalysed by thymidylate synthase: tyms (116711783).
5. dTMP <=> dTDP. ATP + dTMP <=> ADP + dTDP (R02094, EC 2.7.4.9). Catalysed by dTMP kinase: dtymk (116726228).
6. dTDP <=> dTTP. ATP + dTDP <=> ADP + dTTP (R02093, EC 2.7.4.6). Catalysed by nucleoside-diphosphate kinase: nme7, 116727470, nme6, nme4, 116735775, nme3; adenylate/nucleoside-diphosphate kinase: ak9.

CMP-Neu5Ac/Neu5Gc biosynthesis, animals, UDP-GlcNAc => CMP-Neu5Ac => CMP-Neu5Gc (module M00955, complete in this genome)
1. UDP-N-acetyl-alpha-D-glucosamine <=> N-Acetyl-D-mannosamine. UDP-N-acetyl-alpha-D-glucosamine + H2O <=> N-Acetyl-D-mannosamine + UDP (R00414, EC 3.2.1.183). Catalysed by bifunctional UDP-N-acetylglucosamine 2-epimerase / N-acetylmannosamine kinase: gne (116720160).
2. N-Acetyl-D-mannosamine <=> N-Acetyl-D-mannosamine 6-phosphate. ATP + N-Acetyl-D-mannosamine <=> ADP + N-Acetyl-D-mannosamine 6-phosphate (R02705, EC 2.7.1.60). Catalysed by bifunctional UDP-N-acetylglucosamine 2-epimerase / N-acetylmannosamine kinase: gne.
3. N-Acetyl-D-mannosamine 6-phosphate <=> N-Acetylneuraminate 9-phosphate. N-Acetylneuraminate 9-phosphate + Orthophosphate <=> N-Acetyl-D-mannosamine 6-phosphate + Phosphoenolpyruvate + H2O (R04435, EC 2.5.1.56, 2.5.1.57). Catalysed by sialic acid synthase: nansa (116720640).
4. N-Acetylneuraminate 9-phosphate <=> N-Acetylneuraminate. N-Acetylneuraminate 9-phosphate + H2O <=> N-Acetylneuraminate + Orthophosphate (R01805, EC 3.1.3.29). Catalysed by N-acylneuraminate-9-phosphatase: nanp (116713443).
5. N-Acetylneuraminate <=> CMP-N-acetylneuraminate. CTP + N-Acetylneuraminate <=> Diphosphate + CMP-N-acetylneuraminate (R01117, EC 2.7.7.43). Catalysed by N-acylneuraminate/3-deoxy-D-glycero-D-galacto-nononate cytidylyltransferase: 116733437, 116733438.
6. CMP-N-acetylneuraminate <=> CMP-N-glycoloylneuraminate. CMP-N-acetylneuraminate + 2 Ferrocytochrome b5 + Oxygen + 2 H+ <=> CMP-N-glycoloylneuraminate + 2 Ferricytochrome b5 + H2O (R01115, EC 1.14.18.2). Catalysed by CMP-N-acetylneuraminate monooxygenase: cmah (116736619).

C19-Steroid hormone biosynthesis, pregnenolone => testosterone => dihydrotestosterone (module M00976, complete in this genome)
1. Pregnenolone <=> 17alpha-Hydroxypregnenolone. Reaction R03783 (cyp17a1, 116732588, 116732589), as in step 1 of module M00110.
2. 17alpha-Hydroxypregnenolone <=> Dehydroepiandrosterone. Reaction R08517 (cyp17a1, 116732588, 116732589), as in step 2 of module M00110.
3. Dehydroepiandrosterone <=> Androstenedione. Reaction R01837 (hsd3b1), as in step 3 of module M00110.
4. Androstenedione <=> Testosterone. Testosterone + NAD+ <=> Androstenedione + NADH + H+ (R01836, EC 1.1.1.239). Catalysed by 17beta-estradiol 17-dehydrogenase / 3alpha(17beta)-hydroxysteroid dehydrogenase (NAD+) / 3-oxoacyl-[acyl-carrier protein] reductase alpha subunit: hsd17b8 (116730568). Alternatively: Testosterone + NADP+ <=> Androstenedione + NADPH + H+ (R01838, EC 1.1.1.64). Catalysed by testosterone 17beta-dehydrogenase (NADP+): hsd17b3 (116729729).
5. Testosterone <=> Dihydrotestosterone. Dihydrotestosterone + NADP+ <=> Testosterone + NADPH + H+ (R02497, EC 1.3.1.22). Catalysed by 3-oxo-5-alpha-steroid 4-dehydrogenase 1: srd5a1 (116730811); 3-oxo-5-alpha-steroid 4-dehydrogenase 2: srd5a2b (116712842), 116720123; 3-oxo-5-alpha-steroid 4-dehydrogenase 3 / polyprenol reductase: srd5a3 (116725928).

C21-Steroid hormone biosynthesis, progesterone => cortisol/cortisone (module M00109, complete in this genome)
1. Progesterone <=> 17alpha-Hydroxyprogesterone. Progesterone + [Reduced NADPH---hemoprotein reductase] + Oxygen <=> 17alpha-Hydroxyprogesterone + [Oxidized NADPH---hemoprotein reductase] + H2O (R02211, EC 1.14.14.19). Catalysed by steroid 17alpha-monooxygenase / 17alpha-hydroxyprogesterone deacetylase: cyp17a1, 116732588, 116732589.
2. 17alpha-Hydroxyprogesterone <=> 11-Deoxycortisol. 17alpha-Hydroxyprogesterone + [Reduced NADPH---hemoprotein reductase] + Oxygen <=> 11-Deoxycortisol + [Oxidized NADPH---hemoprotein reductase] + H2O (R03326, EC 1.14.14.16). Catalysed by steroid 21-monooxygenase: cyp21a2 (116716989).
3. 11-Deoxycortisol <=> Cortisol. 11-Deoxycortisol + 2 Reduced ferredoxin + Oxygen + 2 H+ <=> Cortisol + 2 Oxidized ferredoxin + H2O (R02843, EC 1.14.15.4). Catalysed by steroid 11beta-monooxygenase: cyp11c1 (116715552).
4. Cortisol <=> Cortisone. Cortisol + NAD+ <=> Cortisone + NADH + H+ (R02834, EC 1.1.1.-). Catalysed by corticosteroid 11-beta-dehydrogenase isozyme 2: 116716455, 116718833, 116719174. Alternatively: Cortisol + NADP+ <=> Cortisone + NADPH + H+ (R02836, EC 1.1.1.146). Catalysed by corticosteroid 11-beta-dehydrogenase isozyme 1: 116725470, 116725471.

Urea cycle (module M00029, complete in this genome)
1. Ammonia <=> Carbamoyl phosphate. 2 ATP + Ammonia + CO2 + H2O <=> 2 ADP + Orthophosphate + Carbamoyl phosphate (R00149, EC 6.3.4.16). Catalysed by carbamoyl-phosphate synthase (ammonia): cps1 (116723745).
2. Carbamoyl phosphate + L-Ornithine <=> L-Citrulline. Carbamoyl phosphate + L-Ornithine <=> Orthophosphate + L-Citrulline (R01398, EC 2.1.3.3). Catalysed by ornithine carbamoyltransferase: otc (116723723).
3. L-Citrulline + L-Aspartate <=> N-(L-Arginino)succinate. ATP + L-Citrulline + L-Aspartate <=> AMP + Diphosphate + N-(L-Arginino)succinate (R01954, EC 6.3.4.5). Catalysed by argininosuccinate synthase: ass1 (116724981).
4. N-(L-Arginino)succinate <=> L-Arginine + Fumarate. N-(L-Arginino)succinate <=> Fumarate + L-Arginine (R01086, EC 4.3.2.1). Catalysed by argininosuccinate lyase: asl (116728984).
5. L-Arginine <=> L-Ornithine + Urea. L-Arginine + H2O <=> L-Ornithine + Urea (R00551, EC 3.5.3.1). Catalysed by arginase: arg2 (116709133), arg1 (116727730).

Guanine ribonucleotide biosynthesis, IMP => GDP,GTP (module M00050, complete in this genome)
1. IMP <=> Xanthosine 5'-phosphate. IMP + NAD+ + H2O <=> Xanthosine 5'-phosphate + NADH + H+ (R01130, EC 1.1.1.205). Catalysed by IMP dehydrogenase: 116711118, impdh2 (116721584), impdh1b (116736632).
2. Xanthosine 5'-phosphate <=> GMP. ATP + Xanthosine 5'-phosphate + Ammonia <=> AMP + Diphosphate + GMP (R01230, EC 6.3.5.2). Catalysed by GMP synthase (glutamine-hydrolysing): gmps (116707665). Alternatively: ATP + Xanthosine 5'-phosphate + L-Glutamine + H2O <=> AMP + Diphosphate + GMP + L-Glutamate (R01231, EC 6.3.5.2). Catalysed by GMP synthase (glutamine-hydrolysing): gmps.
3. GMP <=> GDP. ATP + GMP <=> ADP + GDP (R00332, EC 2.7.4.8). Catalysed by guanylate kinase: guk1a (116721946), guk1b (116725449).
4. GDP <=> GTP. ATP + GDP <=> ADP + GTP (R00330, EC 2.7.4.6). Catalysed by nucleoside-diphosphate kinase: nme7, 116727470, nme6, nme4, 116735775, nme3; adenylate/nucleoside-diphosphate kinase: ak9.

Pyrimidine ribonucleotide biosynthesis, UMP => UDP/UTP,CDP/CTP (module M00052, complete in this genome)
1. UMP <=> UDP. ATP + UMP <=> ADP + UDP (R00158, EC 2.7.4.14). Catalysed by UMP-CMP kinase: cmpk1 (116721624); UMP-CMP kinase 2, mitochondrial: cmpk2 (116708680).
2. UDP <=> UTP. ATP + UDP <=> ADP + UTP (R00156, EC 2.7.4.6). Catalysed by nucleoside-diphosphate kinase: nme7, 116727470, nme6, nme4, 116735775, nme3; adenylate/nucleoside-diphosphate kinase: ak9.
3. UTP <=> CTP. ATP + UTP + Ammonia <=> ADP + Orthophosphate + CTP (R00571, EC 6.3.4.2). Catalysed by CTP synthase: ctps1a (116731751). Alternatively: ATP + UTP + L-Glutamine + H2O <=> ADP + Orthophosphate + CTP + L-Glutamate (R00573, EC 6.3.4.2). Catalysed by CTP synthase: ctps1a.
4. CTP <=> CDP. ATP + CDP <=> ADP + CTP (R00570, EC 2.7.4.6). Catalysed by nucleoside-diphosphate kinase: nme7, 116727470, nme6, nme4, 116735775, nme3; adenylate/nucleoside-diphosphate kinase: ak9.

Catecholamine biosynthesis, tyrosine => dopamine => noradrenaline => adrenaline (module M00042, complete in this genome)
1. L-Tyrosine <=> 3,4-Dihydroxy-L-phenylalanine. L-Tyrosine + Oxygen <=> 3,4-Dihydroxy-L-phenylalanine + H2O (R00731, EC 1.14.18.1). Catalysed by tyrosinase: tyr (116708061), 116728342. Alternatively: Tetrahydrobiopterin + L-Tyrosine + Oxygen <=> 3,4-Dihydroxy-L-phenylalanine + Dihydrobiopterin + H2O (R01815, EC 1.14.16.2). Catalysed by tyrosine 3-monooxygenase: th (116729483), th2 (116737013).
2. 3,4-Dihydroxy-L-phenylalanine <=> Dopamine. 3,4-Dihydroxy-L-phenylalanine <=> Dopamine + CO2 (R02080, EC 4.1.1.28). Catalysed by aromatic-L-amino-acid/L-tryptophan decarboxylase: ddc (116717882).
3. Dopamine <=> L-Noradrenaline. Dopamine + 2 Ascorbate + Oxygen <=> L-Noradrenaline + 2 Monodehydroascorbate + H2O (R02535, EC 1.14.17.1). Catalysed by dopamine beta-monooxygenase: dbh (116724091).
4. L-Noradrenaline <=> L-Adrenaline. S-Adenosyl-L-methionine + L-Noradrenaline <=> S-Adenosyl-L-homocysteine + L-Adrenaline (R02533, EC 2.1.1.28). Catalysed by phenylethanolamine N-methyltransferase: pnmt (116726809).

Coenzyme A biosynthesis, pantothenate => CoA (module M00120, complete in this genome)
1. Pantothenate <=> D-4'-Phosphopantothenate. ATP + Pantothenate <=> ADP + D-4'-Phosphopantothenate (R03018, EC 2.7.1.33). Catalysed by type II pantothenate kinase: pank2 (116708606), pank1a (116713578).
2. D-4'-Phosphopantothenate <=> (R)-4'-Phosphopantothenoyl-L-cysteine. ATP + D-4'-Phosphopantothenate + L-Cysteine <=> AMP + Diphosphate + (R)-4'-Phosphopantothenoyl-L-cysteine (R04230, EC 6.3.2.51). Catalysed by phosphopantothenate---cysteine ligase (ATP): ppcs (116711076).
3. (R)-4'-Phosphopantothenoyl-L-cysteine <=> Pantetheine 4'-phosphate. (R)-4'-Phosphopantothenoyl-L-cysteine <=> Pantetheine 4'-phosphate + CO2 (R03269, EC 4.1.1.36). Catalysed by phosphopantothenoylcysteine decarboxylase: ppcdc (116734013).
4. Pantetheine 4'-phosphate <=> Dephospho-CoA. ATP + Pantetheine 4'-phosphate <=> Diphosphate + Dephospho-CoA (R03035, EC 2.7.7.3). Catalysed by phosphopantetheine adenylyltransferase / dephospho-CoA kinase: coasy (116727201).
5. Dephospho-CoA <=> CoA. ATP + Dephospho-CoA <=> ADP + CoA (R00130, EC 2.7.1.24). Catalysed by dephospho-CoA kinase: dcakd (116727024); phosphopantetheine adenylyltransferase / dephospho-CoA kinase: coasy.

Sphingosine biosynthesis (module M00099, complete in this genome)
1. Palmitoyl-CoA <=> 3-Dehydrosphinganine. Palmitoyl-CoA + L-Serine <=> 3-Dehydrosphinganine + CoA + CO2 (R01281, EC 2.3.1.50). Catalysed by serine palmitoyltransferase: 116709596, sptlc3 (116713560), sptlc1 (116723830), sptlc2b (116734200).
2. 3-Dehydrosphinganine <=> Sphinganine. Sphinganine + NADP+ <=> 3-Dehydrosphinganine + NADPH + H+ (R02978, EC 1.1.1.102). Catalysed by 3-dehydrosphinganine reductase: kdsr (116721301).
3. Sphinganine <=> Dihydroceramide. Acyl-CoA + Sphinganine <=> CoA + Dihydroceramide (R06517, EC 2.3.1.291, 2.3.1.297, 2.3.1.298, 2.3.1.299). Catalysed by sphingoid base N-stearoyltransferase: cers1 (116725441); sphingoid base N-palmitoyltransferase: 116708203, cers5 (116710701), cers6 (116722749); very-long-chain ceramide synthase: cers2b (116717375), 116721356, 116726320, cers2a (116730843); very-long-chain ceramide synthase / ultra-long-chain ceramide synthase: cers3b (116708311), cers3a (116718874).
4. Dihydroceramide <=> N-Acylsphingosine. Dihydroceramide + 2 Ferrocytochrome b5 + Oxygen + 2 H+ <=> N-Acylsphingosine + 2 Ferricytochrome b5 + 2 H2O (R06519, EC 1.14.19.17). Catalysed by sphingolipid 4-desaturase/C4-monooxygenase: degs2 (116708982), degs1 (116712798).
5. N-Acylsphingosine <=> Sphingosine. N-Acylsphingosine + H2O <=> Fatty acid + Sphingosine (R01494, EC 3.5.1.23). Catalysed by alkaline ceramidase: acer2 (116720421), acer1 (116726445); acid ceramidase: asah1b (116719553); neutral ceramidase: asah2 (116726955).

N-glycan precursor trimming (module M00073, complete in this genome)
1. (Glc)3 (GlcNAc)2 (Man)9 (Asn)1 <=> (Glc)2 (GlcNAc)2 (Man)9 (Asn)1. H2O + G00009 <=> beta-D-Glucose + G00171 (R05979, EC 3.2.1.106). Catalysed by mannosyl-oligosaccharide glucosidase: mogs (116720326).
2. (Glc)2 (GlcNAc)2 (Man)9 (Asn)1 <=> (Glc)1 (GlcNAc)2 (Man)9 (Asn)1. H2O + G00171 <=> D-Glucose + G00010 (R05980, EC 3.2.1.207). Catalysed by mannosyl-oligosaccharide alpha-1,3-glucosidase: ganabb (116714083).
3. (Glc)1 (GlcNAc)2 (Man)9 (Asn)1 <=> (GlcNAc)2 (Man)9 (Asn)1. H2O + G00010 <=> D-Glucose + G00011 (R05981, EC 3.2.1.207). Catalysed by mannosyl-oligosaccharide alpha-1,3-glucosidase: ganabb.
4. (GlcNAc)2 (Man)9 (Asn)1 <=> (GlcNAc)2 (Man)8 (Asn)1. H2O + G00011 <=> D-Mannose + G10694 (R06722, EC 3.2.1.209). Catalysed by endoplasmic reticulum Man9GlcNAc2 1,2-alpha-mannosidase: man1b1a (116724506), man1b1b (116729397).
5. (GlcNAc)2 (Man)8 (Asn)1 <=> (GlcNAc)2 (Man)5 (Asn)1. G10694 + 3 H2O <=> G00012 + 3 D-Mannose (R12479, EC 3.2.1.113). Catalysed by mannosyl-oligosaccharide alpha-1,2-mannosidase: man1c1 (116717296), man1a2 (116723342), man1a1 (116734204).

Keratan sulfate degradation (module M00079, complete in this genome)
1. Keratan sulfate <=> (Gal)2 (GlcNAc)2 (S)3. Reaction R07805. No gene is listed for this step.
2. (Gal)2 (GlcNAc)2 (S)3 <=> (Gal)2 (GlcNAc)2 (S)2. G01945 + H2O <=> G01977 + Sulfate (R07806, EC 3.1.6.4). Catalysed by N-acetylgalactosamine-6-sulfatase: galns (116718196).
3. (Gal)2 (GlcNAc)2 (S)2 <=> (Gal)1 (GlcNAc)2 (S)2. G01977 + H2O <=> G13073 + D-Galactose (R07807, EC 3.2.1.23). Catalysed by beta-galactosidase: glb1 (116720056).
4. (Gal)1 (GlcNAc)2 (S)2 <=> (Gal)1 (GlcNAc)2 (S)1. G13073 + H2O <=> G13074 + Sulfate (R07808, EC 3.1.6.14). Catalysed by N-acetylglucosamine-6-sulfatase: gnsb, gnsa.
5. (Gal)1 (GlcNAc)2 (S)1 <=> (Gal)1 (GlcNAc)1 (S)1. G13074 + H2O <=> G01391 + N-Acetyl-D-glucosamine (R07809, EC 3.2.1.52). Catalysed by hexosaminidase: hexa (116710545), hexb (116725045).
- Alternative to steps 4-5: (Gal)1 (GlcNAc)2 (S)2 <=> (Gal)1 (GlcNAc)1 (S)1. G13073 + H2O <=> G01391 + N-Acetyl-D-glucosamine 6-sulfate (R07810, EC 3.2.1.52). Catalysed by hexosaminidase: hexa, hexb.

Molybdenum cofactor biosynthesis, GTP => molybdenum cofactor (module M00880, complete in this genome)
1. GTP <=> (8S)-3',8-Cyclo-7,8-dihydroguanosine 5'-triphosphate. GTP + S-Adenosyl-L-methionine + Reduced acceptor <=> (8S)-3',8-Cyclo-7,8-dihydroguanosine 5'-triphosphate + 5'-Deoxyadenosine + L-Methionine + Acceptor (R09394, EC 4.1.99.22). Catalysed by GTP 3',8-cyclase / cyclic pyranopterin monophosphate synthase: mocs1 (116709305).
2. (8S)-3',8-Cyclo-7,8-dihydroguanosine 5'-triphosphate <=> Precursor Z. (8S)-3',8-Cyclo-7,8-dihydroguanosine 5'-triphosphate + H2O <=> Precursor Z + Diphosphate (R11372, EC 4.6.1.17). Catalysed by GTP 3',8-cyclase / cyclic pyranopterin monophosphate synthase: mocs1.
3. Precursor Z <=> Molybdopterin. Precursor Z + 2 Thiocarboxy-[sulfur-carrier protein] <=> Molybdopterin + 2 Sulfur-carrier protein (R09395, EC 2.8.1.12). Catalysed by molybdopterin synthase catalytic subunit: 116723985.
4. Molybdopterin <=> Adenylated molybdopterin. ATP + Molybdopterin <=> Diphosphate + Adenylated molybdopterin (R09726, EC 2.7.7.75). Catalysed by gephyrin: 116708691, gphnb (116733784).
5. Adenylated molybdopterin <=> Molybdoenzyme molybdenum cofactor. Adenylated molybdopterin + Molybdate <=> Molybdoenzyme molybdenum cofactor + AMP + H2O (R09735, EC 2.10.1.1). Catalysed by gephyrin: 116708691, gphnb.

Guanine ribonucleotide degradation, GMP => Urate (module M00959, complete in this genome)
1. GMP <=> Guanosine. GMP + H2O <=> Guanosine + Orthophosphate (R01227, EC 3.1.3.5). Catalysed by 5'-nucleotidase: 116707950, 116709452, nt5c2a, nt5c2b, nt5c2l1, nt5m, nt5c1aa, nt5c1bb; 5'-nucleotidase: nt5e.
2. Guanosine <=> Guanine. Guanosine + Orthophosphate <=> Guanine + alpha-D-Ribose 1-phosphate (R02147, EC 2.4.2.1). Catalysed by purine-nucleoside phosphorylase: pnp6, pnp4a, pnp4b, pnp5b, pnp5a; purine-nucleoside/S-methyl-5'-thioadenosine phosphorylase / adenosine deaminase: lacc1.
3. Guanine <=> Xanthine. Guanine + H2O <=> Xanthine + Ammonia (R01676, EC 3.5.4.3). Catalysed by guanine deaminase: gda (116730353).
4. Xanthine <=> Urate. Reaction R02103 (xdh), as in step 7 of module M00958. Alternatively: Reaction R02107 (xdh), as in step 7 of module M00958.

Thyroid hormone biosynthesis, tyrosine => triiodothyronine/thyroxine (module M00043, complete in this genome)
1. L-Tyrosine <=> 3-Iodo-L-tyrosine. Hydroiodic acid + 3-Iodo-L-tyrosine <=> Iodine + L-Tyrosine (R03539, EC 1.11.1.8). Catalysed by thyroid peroxidase: 116709035, 116709593, epx (116732146).
2. 3-Iodo-L-tyrosine <=> 3,5-Diiodo-L-tyrosine. Hydroiodic acid + 3,5-Diiodo-L-tyrosine <=> 3-Iodo-L-tyrosine + Iodine (R03973, EC 1.11.1.8). Catalysed by thyroid peroxidase: 116709035, 116709593, epx.
3. 3,5-Diiodo-L-tyrosine <=> Triiodothyronine. 3-Iodo-L-tyrosine + 3,5-Diiodo-L-tyrosine + Hydrogen peroxide <=> Triiodothyronine + Dehydroalanine + 2 H2O (R03953, EC 1.11.1.8). Catalysed by thyroid peroxidase: 116709035, 116709593, epx.
4. From the product of step 2: 3,5-Diiodo-L-tyrosine <=> Thyroxine. 2 3,5-Diiodo-L-tyrosine + Hydrogen peroxide <=> Thyroxine + Dehydroalanine + 2 H2O (R03208, EC 1.11.1.8). Catalysed by thyroid peroxidase: 116709035, 116709593, epx.

Methionine degradation (module M00035, complete in this genome)
1. L-Methionine <=> S-Adenosyl-L-methionine. Reaction R00177 (mat1a, mat2al, mat2aa, mat2b, mat2ab), as in step 1 of module M00034.
2. S-Adenosyl-L-methionine <=> S-Adenosyl-L-homocysteine. S-Adenosyl-L-methionine + DNA cytosine <=> S-Adenosyl-L-homocysteine + 5-Methylcytosine in DNA (R04858, EC 2.1.1.37). Catalysed by DNA (cytosine-5)-methyltransferase 1: dnmt1 (116735373); DNA (cytosine-5)-methyltransferase 3: dnmt3ab (116709450), 116733992.
3. S-Adenosyl-L-homocysteine <=> L-Homocysteine. S-Adenosyl-L-homocysteine + H2O <=> Adenosine + L-Homocysteine (R00192, EC 3.13.2.1). Catalysed by adenosylhomocysteinase: 116709699, ahcy (116710110), ahcyl1 (116726342), 116729474, ahcyl2b (116736553).
4. L-Serine + L-Homocysteine <=> L-Cystathionine. L-Serine + L-Homocysteine <=> L-Cystathionine + H2O (R01290, EC 4.2.1.22). Catalysed by cystathionine beta-synthase: 116716047, cbsb (116722914).

Adenine ribonucleotide biosynthesis, IMP => ADP,ATP (module M00049, complete in this genome)
1. IMP <=> N6-(1,2-Dicarboxyethyl)-AMP. GTP + IMP + L-Aspartate <=> GDP + Orthophosphate + N6-(1,2-Dicarboxyethyl)-AMP (R01135, EC 6.3.4.4). Catalysed by adenylosuccinate synthase: adss1 (116708734), adss2 (116713195), adss2l (116728086).
2. N6-(1,2-Dicarboxyethyl)-AMP <=> AMP. N6-(1,2-Dicarboxyethyl)-AMP <=> Fumarate + AMP (R01083, EC 4.3.2.2). Catalysed by adenylosuccinate lyase: adsl.
3. AMP => ADP. ATP + AMP <=> 2 ADP (R00127, EC 2.7.4.3). Catalysed by adenylate kinase: ak7b (116708568), ak5 (116721318), ak1 (116724969), ak4 (116725408), ak8 (116729770), ak2 (116731497), 116733701; adenylate kinase: ak6 (116730290); adenylate/nucleoside-diphosphate kinase: ak9. Alternatively: Nucleoside triphosphate + AMP <=> NDP + ADP (R00333, EC 2.7.4.10). Catalysed by nucleoside-triphosphate--adenylate kinase: ak3 (116724021).
4. ADP <=> ATP. ATP + NDP <=> ADP + Nucleoside triphosphate (R00331, EC 2.7.4.6). Catalysed by nucleoside-diphosphate kinase: nme7, 116727470, nme6, nme4, 116735775, nme3; adenylate/nucleoside-diphosphate kinase: ak9.

Inositol phosphate metabolism, PI=> PIP2 => Ins(1,4,5)P3 => Ins(1,3,4,5)P4 (module M00130, complete in this genome)
1. 1-Phosphatidyl-D-myo-inositol <=> 1-Phosphatidyl-1D-myo-inositol 4-phosphate. ATP + 1-Phosphatidyl-D-myo-inositol <=> ADP + 1-Phosphatidyl-1D-myo-inositol 4-phosphate (R03361, EC 2.7.1.67). Catalysed by phosphatidylinositol 4-kinase A: pi4kaa (116724922), pi4kab (116729761); phosphatidylinositol 4-kinase type 2: pi4k2b (116720061), pi4k2a (116720630); phosphatidylinositol 4-kinase B: pi4kb (116717898), 116730595.
2. 1-Phosphatidyl-1D-myo-inositol 4-phosphate <=> 1-Phosphatidyl-D-myo-inositol 4,5-bisphosphate. ATP + 1-Phosphatidyl-1D-myo-inositol 4-phosphate <=> ADP + 1-Phosphatidyl-D-myo-inositol 4,5-bisphosphate (R03469, EC 2.7.1.68). Catalysed by 1-phosphatidylinositol-4-phosphate 5-kinase: pip5k1ab (116717264), 116721520, pip5k1ba (116724537), pip5k1ca (116725556), pip5k1bb (116729409), 116731295; phosphatidylinositol-4-phosphate 5-kinase-like protein 1: pip5kl1 (116724999).
3. 1-Phosphatidyl-D-myo-inositol 4,5-bisphosphate <=> D-myo-Inositol 1,4,5-trisphosphate. 1-Phosphatidyl-D-myo-inositol 4,5-bisphosphate + H2O <=> D-myo-Inositol 1,4,5-trisphosphate + 1,2-Diacyl-sn-glycerol (R03435, EC 3.1.4.11). Catalysed by phosphatidylinositol phospholipase C, gamma-1: 116725415, plcg1 (116728103); phosphatidylinositol phospholipase C, delta: plcd1a (116711585), plcd4a (116715830), 116721797, plcd4b (116723683), plcd3a (116735359); phosphatidylinositol phospholipase C, beta: plcb2 (116708418), 116712647, plcb3 (116732702), plcb1l (116733614), plcb4b (116733615); phosphatidylinositol phospholipase C, gamma-2: plcg2 (116708435); phosphatidylinositol phospholipase C, epsilon: plce1 (116727279); phosphatidylinositol phospholipase C, zeta: 116731787; phosphatidylinositol phospholipase C, eta: plch1 (116707759), plch2b (116710977), plch2a (116720828).
4. D-myo-Inositol 1,4,5-trisphosphate <=> 1D-myo-Inositol 1,3,4,5-tetrakisphosphate. ATP + D-myo-Inositol 1,4,5-trisphosphate <=> ADP + 1D-myo-Inositol 1,3,4,5-tetrakisphosphate (R03433, EC 2.7.1.127). Catalysed by 1D-myo-inositol-triphosphate 3-kinase: itpka (116708822), 116709603, 116714669, itpkb (116734279), itpkcb (116737547).

Inositol phosphate metabolism, Ins(1,3,4,5)P4 => Ins(1,3,4)P3 => myo-inositol (module M00131, complete in this genome)
1. 1D-myo-Inositol 1,3,4,5-tetrakisphosphate <=> 1D-myo-Inositol 1,3,4-trisphosphate. 1D-myo-Inositol 1,3,4,5-tetrakisphosphate + H2O <=> 1D-myo-Inositol 1,3,4-trisphosphate + Orthophosphate (R03430, EC 3.1.3.56). Catalysed by inositol polyphosphate 5-phosphatase INPP5A: inpp5a (116713048), inpp5l (116729906); inositol polyphosphate 5-phosphatase INPP5J/K: inpp5ka (116707666), inpp5ja (116724954), 116727966, inpp5jb (116729866).
